One subsystem of Lactobacillus brevis strain JK09 (Tjmoutinho/Lactobacillus), a genome-scale metabolic model of Levilactobacillus brevis: 9 reactions and 9 genes.
The model file names no subsystems; reactions are grouped by the subsystem or pathway that their identifiers have in BiGG, VMH, KEGG or MetaCyc, so a group may be only a fragment of its pathway.

1. Serine-phosphoethanolamine ethanolaminephosphohydrolase, EC 3.1.4.13
   H2O + Serine phosphoethanolamine <=> L-Serine + H+ + Phosphoethanolamine  (cytosol)
   Genes: 1580_._133_._peg_._1755

2. CTP:ethanolamine-phosphate cytidylyltransferase, EC 2.7.7.14
   CTP + Phosphoethanolamine <=> PPi + CDPethanolamine  (cytosol)
   Genes: 1580_._133_._peg_._309

3. sn-Glycero-3-phosphocholine glycerophosphohydrolase, EC 3.1.4.2, 3.1.4.46
   H2O + Glycerophosphocholine => H+ + Glycerol-3-phosphate + Choline  (cytosol)
   Genes: 1580_._133_._peg_._1673 or 1580_._133_._peg_._2190 or 1580_._133_._peg_._2673

4. sn-Glycerol-3-phosphate:NADP+ 2-oxidoreductase, EC 1.1.1.94
   NADP + Glycerol-3-phosphate <=> NADPH + H+ + Glycerone-phosphate  (cytosol)
   Genes: 1580_._133_._peg_._144 or 1580_._133_._peg_._144

5. sn-Glycerol-3-phosphate:NAD+ 2-oxidoreductase, EC 1.1.1.8, 1.1.1.94
   NAD + Glycerol-3-phosphate <=> NADH + H+ + Glycerone-phosphate  (cytosol)
   Genes: 1580_._133_._peg_._144 or 1580_._133_._peg_._144

6. sn-Glycero-3-phosphoethanolamine glycerophosphohydrolase, EC 3.1.4.2, 3.1.4.46
   H2O + Glycerophosphoethanolamine <=> H+ + Glycerol-3-phosphate + Aminoethanol  (cytosol)
   Genes: 1580_._133_._peg_._1673 or 1580_._133_._peg_._2190 or 1580_._133_._peg_._2673

7. CTP:sn-glycerol-3-phosphate cytidylyltransferase, EC 2.7.7.39
   CTP + Glycerol-3-phosphate <=> PPi + CDPglycerol  (cytosol)
   Genes: 1580_._133_._peg_._361

8. ethanolamine ammonia-lyase (acetaldehyde-forming), EC 4.3.1.7
   Aminoethanol <=> NH3 + Acetaldehyde  (cytosol)
   Genes: 1580_._133_._peg_._4

9. ATP:choline phosphotransferase, EC 2.7.1.32
   ATP + Choline <=> ADP + H+ + Phosphocholine  (cytosol)
   Genes: 1580_._133_._peg_._1313

Subsystem: Glycerophospholipid metabolism